AGORA2 Plesiomonas shigelloides 302 73: Pyruvate metabolism
Organism: Plesiomonas shigelloides 302 73
19 reactions and 22 genes.
Reactions are grouped by the subsystem they have in other AGORA2 strains.

reaction | equation | compartment | EC | gene rule | PMID
AACGLYDH: aldehyde dehydrogenase (aminoacetaldehyde, nad[c]) | Aminoacetaldehyde + Water + Nicotinamide adenine dinucleotide ⇌ Glycine + 2 proton + Nicotinamide adenine dinucleotide - reduced | cytoplasm | 1.2.1.3 | g.31988.CDS.2399 | -
AKGS: 2-Oxogluterate synthase | Carbon dioxide + Nicotinamide adenine dinucleotide - reduced + Succinyl-CoA → 2-Oxoglutarate + Coenzyme A + Nicotinamide adenine dinucleotide | cytoplasm | 1.2.4.2, 1.8.1.4, 2.3.1.61 | 1315976.3.peg.2492 or 1315976.3.peg.2493 | -
ALCD19: alcohol dehydrogenase (glycerol) | D-Glyceraldehyde + proton + Nicotinamide adenine dinucleotide - reduced ⇌ Glycerol + Nicotinamide adenine dinucleotide | cytoplasm | 1.1.1.1 | g.31988.CDS.1828 or g.31988.CDS.315 | -
LACL: S lactate acetaldehyde lyase formate forming | L-lactate → Acetaldehyde + Formate | cytoplasm | - | g.31988.CDS.145 | -
ACALD: acetaldehyde dehydrogenase (acetylating) | Acetaldehyde + Coenzyme A + Nicotinamide adenine dinucleotide ⇌ Acetyl-CoA + proton + Nicotinamide adenine dinucleotide - reduced | cytoplasm | 1.2.1.10 | g.31988.CDS.315 | -
ACCOACL: Acetyl-CoA:carbon-dioxide ligase (ADP-forming) | Acetyl-CoA + Carboxybiotin-carboxyl-carrier protein → Holocarboxylase (biotin covalent bound to Lys residue of apoC) + Malonyl-CoA | cytoplasm | 6.4.1.2 | g.31988.CDS.449 and g.31988.CDS.2068 | -
PTAr: phosphotransacetylase | Acetyl-CoA + hydrogenphosphate ⇌ Acetyl phosphate + Coenzyme A | cytoplasm | 2.3.1.8 | g.31988.CDS.2212 | -
ACKr: acetate kinase | Acetate + ATP ⇌ Acetyl phosphate + ADP | cytoplasm | 2.7.2.1 | g.31988.CDS.2477 | -
ACYP_2: acylphosphatase (2) | Acetyl phosphate + Water → Acetate + proton + hydrogenphosphate | cytoplasm | 3.6.1.7 | g.31988.CDS.674 | -
ME2: Malic Enzyme (NADP) | L-malate + Nicotinamide adenine dinucleotide phosphate → Carbon dioxide + Nicotinamide adenine dinucleotide phosphate - reduced + Pyruvate | cytoplasm | 1.1.1.40 | g.31988.CDS.3162 | -
LDH_D: D-Lactate Dehydrogenase | D-lactate + Nicotinamide adenine dinucleotide ⇌ proton + Nicotinamide adenine dinucleotide - reduced + Pyruvate | cytoplasm | 1.1.1.28 | g.31988.CDS.1882 or g.31988.CDS.1882 | -
PFL: pyruvate formate lyase | Coenzyme A + Pyruvate → Acetyl-CoA + Formate | cytoplasm | 2.3.1.54 | g.31988.CDS.1964 or g.31988.CDS.2994 or g.31988.CDS.2866 | -
PYRDC: pyruvate decarboxylase | proton + Pyruvate → Acetaldehyde + Carbon dioxide | cytoplasm | 4.1.1.1 | g.31988.CDS.539 or g.31988.CDS.539 | -
MGSA: Methylglyoxal Synthase | Dihydroxyacetone phosphate → methylglyoxal + hydrogenphosphate | cytoplasm | 4.2.3.3 | g.31988.CDS.345 | -
LGTHL: Lactoylglutathione Lyase | Reduced glutathione + methylglyoxal → (R)-S-lactoylglutathionate(1-) | cytoplasm | 4.4.1.5 | g.31988.CDS.2633 | -
GLYOX: Hydroxyacylglutathione Hydrolase | Water + (R)-S-lactoylglutathionate(1-) → Reduced glutathione + proton + D-lactate | cytoplasm | 3.1.2.6 | g.31988.CDS.6 | -
D_LACD: D-Lactate dehydrogenase irreversible | 2 Ferricytochrome c + D-lactate → 2 Ferrocytochrome C + 2 proton + Pyruvate | cytoplasm | 1.1.2.4, 1.1.2.5 | g.31988.CDS.1882 | -
LDH_D2: D-lactate dehydrogenase | D-lactate + Ubiquinone-8 → Pyruvate + Ubiquinol-8 | cytoplasm | 1.1.2.4 | g.31988.CDS.1882 | -
PPC: phosphoenolpyruvate carboxylase | Carbon dioxide + Water + Phosphoenolpyruvate → proton + Oxaloacetate + hydrogenphosphate | cytoplasm | 4.1.1.31 | g.31988.CDS.3157 or g.31988.CDS.3225 | -

Genes: g.31988.CDS.2399, g.31988.CDS.315, g.31988.CDS.449, g.31988.CDS.2068, g.31988.CDS.2477, g.31988.CDS.674, 1315976.3.peg.2492, 1315976.3.peg.2493, g.31988.CDS.1828, g.31988.CDS.1882, g.31988.CDS.6, g.31988.CDS.145, g.31988.CDS.2633, g.31988.CDS.3162, g.31988.CDS.345, g.31988.CDS.1964, g.31988.CDS.2994, g.31988.CDS.2866, g.31988.CDS.3157, g.31988.CDS.3225, g.31988.CDS.2212, g.31988.CDS.539